# Cardiolipin Biosynthesis CL(16:0/16:0/18:1(11Z)/18:3(9Z,12Z,15Z)) (SMP0098272, PW099295)

Organism: Drosophila melanogaster
Category: Metabolic

## Description
Cardiolipin (CL) is an important component of the inner mitochondrial membrane where it constitutes about 20% of the total lipid composition. It is essential for the optimal function of numerous enzymes that are involved in mitochondrial energy metabolism (Wikipedia). Cardiolipin biosynthesis occurs mainly in the mitochondria, but there also exists an alternative synthesis route for CDP-diacylglycerol that takes place in the endoplasmic reticulum. This second route may supplement this pathway. All membrane-localized enzymes are coloured dark green in the image. First, dihydroxyacetone phosphate (or glycerone phosphate) from glycolysis is used by the cytosolic enzyme glycerol-3-phosphate dehydrogenase [NAD(+)] to synthesize sn-glycerol 3-phosphate. Second, the mitochondrial outer membrane enzyme glycerol-3-phosphate acyltransferase esterifies an acyl-group to the sn-1 position of sn-glycerol 3-phosphate to form 1-acyl-sn-glycerol 3-phosphate (lysophosphatidic acid or LPA). Third, the enzyme 1-acyl-sn-glycerol-3-phosphate acyltransferase converts LPA into phosphatidic acid (PA or 1,2-diacyl-sn-glycerol 3-phosphate) by esterifying an acyl-group to the sn-2 position of the glycerol backbone. PA is then transferred to the inner mitochondrial membrane to continue cardiolipin synthesis. Fourth, magnesium-dependent phosphatidate cytidylyltransferase catalyzes the conversion of PA into CDP-diacylglycerol. Fifth, CDP-diacylglycerol--glycerol-3-phosphate 3-phosphatidyltransferase synthesizes phosphatidylglycerophosphate (PGP). Sixth, phosphatidylglycerophosphatase and protein-tyrosine phosphatase dephosphorylates PGP to form phosphatidylglycerol (PG). Last, cardiolipin synthase catalyzes the synthesis of cardiolipin by transferring a phosphatidyl group from a second CDP-diacylglycerol to PG. It requires a divalent metal cation cofactor.

## Proteins
Phosphatidate cytidylyltransferase (CdsA-RA, B6IDT4); BcDNA.GH07066 (mino, Q9Y137); 1-acyl-sn-glycerol-3-phosphate acyltransferase (Agpat1, Q9VYJ4); Glycerol-3-phosphate dehydrogenase [NAD(+)], cytoplasmic (Gpdh, Q9VML0); CDP-diacylglycerol--glycerol-3-phosphate 3-phosphatidyltransferase (PL D, Q9VE36); Phosphatidylglycerophosphatase and protein-tyrosine phosphatase 1 (PTPMT1, Q9VCI6); Probable cardiolipin synthase (CMP-forming) (CLS, Q9VBN4)

## Metabolites
CDP-DG(16:0/16:0); CDP-DG(18:1(11Z)/18:3(9Z,12Z,15Z)); CL(16:0/16:0/18:1(11Z)/18:3(9Z,12Z,15Z)); Coenzyme A; Cytidine monophosphate; Cytidine triphosphate; Dihydroxyacetone phosphate; Glycerol 3-phosphate; Hydrogen Ion; LPA(16:0/0:0); NAD; NADH; PA(16:0/16:0); PG(16:0/16:0); PGP(16:0/16:0); Palmityl-CoA; Phosphate; Pyrophosphate; Water

## Reactions
1. NADH + Dihydroxyacetone phosphate + Hydrogen Ion => NAD + Glycerol 3-phosphate; catalysed by Glycerol-3-phosphate dehydrogenase [NAD(+)], cytoplasmic (Gpdh)
2. Palmityl-CoA + Glycerol 3-phosphate => Coenzyme A + LPA(16:0/0:0); catalysed by BcDNA.GH07066 (mino)
3. Palmityl-CoA + LPA(16:0/0:0) => Coenzyme A + PA(16:0/16:0); catalysed by 1-acyl-sn-glycerol-3-phosphate acyltransferase (Agpat1)
4. Transport: PA(16:0/16:0) [Mitochondrial Outer Membrane] => PA(16:0/16:0) [Mitochondrial Inner Membrane]
5. Cytidine triphosphate + PA(16:0/16:0) => Pyrophosphate + CDP-DG(16:0/16:0); catalysed by Phosphatidate cytidylyltransferase (CdsA-RA); EC 2.7.7.41
6. Glycerol 3-phosphate + CDP-DG(16:0/16:0) => Cytidine monophosphate + PGP(16:0/16:0); catalysed by CDP-diacylglycerol--glycerol-3-phosphate 3-phosphatidyltransferase (PL D); EC 2.7.8.5
7. Water + PGP(16:0/16:0) => PG(16:0/16:0) + Phosphate; catalysed by Phosphatidylglycerophosphatase and protein-tyrosine phosphatase 1 (PTPMT1)
8. PG(16:0/16:0) + CDP-DG(18:1(11Z)/18:3(9Z,12Z,15Z)) => Cytidine monophosphate + CL(16:0/16:0/18:1(11Z)/18:3(9Z,12Z,15Z)); catalysed by Probable cardiolipin synthase (CMP-forming) (CLS)

## Linked pathways
Glycolysis via Dihydroxyacetone phosphate